Thiamine (vit B1) metabolism in an organism or community that the file does not name
Subsystem of ipbe_blood_stanway2019 (maureencarey/paradigm), a genome-scale metabolic model of an organism or community that the file does not name. It holds 10 reactions and 4 genes.

1. ATP:thiamine diphosphotransferase, EC 2.7.6.2
   ATP + Thiamine => AMP + Thiamin diphosphate  (cytosol)
   Genes: PBANKA_0825200

2. ATP:thiamine-diphosphate phosphotransferase, EC 2.7.4.15, 2.7.6.2
   ATP + Thiamin diphosphate => ADP + Thiamin triphosphate  (cytosol)
   Genes: PBANKA_0825200

3. L-cysteine:[ThiI] sulfurtransferase, EC 2.8.1.7
   L-Cysteine + [Enzyme]-cysteine <=> L-Alanine + [Enzyme]-S-sulfanylcysteine  (mitochondria)
   Genes: PBANKA_0211300 and putative_PBANKA_1409500

4. ATP:[ThiS] adenylyltransferase, EC 2.7.7.73
   ATP + C15810 => Diphosphate + C15813  (endoplasmic Reticulum)
   Genes: PBANKA_1141200

5. Thiamin hydrolase, EC 3.5.99.2
   H2O + Thiamine <=> H+ + 4-Amino-5-hydroxymethyl-2-methylpyrimidine + 5-(2-Hydroxyethyl)-4-methylthiazole  (cytosol)

6. ATP:4-amino-5-hydroxymethyl-2-methylpyrimidine 5-phosphotransferase, EC 2.7.1.49
   ATP + 4-Amino-5-hydroxymethyl-2-methylpyrimidine => ADP + 4-Amino-2-methyl-5-phosphomethylpyrimidine  (cytosol)

7. ATP:4-amino-2-methyl-5-phosphomethylpyrimidine phosphotransferase, EC 2.7.4.7
   ATP + 4-Amino-2-methyl-5-phosphomethylpyrimidine => ADP + 2-Methyl-4-amino-5-hydroxymethylpyrimidine diphosphate  (cytosol)

8. 2-methyl-4-amino-5-hydroxymethylpyrimidine-diphosphate:4-methyl-5-(2-phosphoethyl)-thiazole 2-methyl-4-aminopyridine-5-methenyltransferase, EC 2.5.1.3
   H+ + 4-Methyl-5-(2-phosphoethyl)thiazole + 2-Methyl-4-amino-5-hydroxymethylpyrimidine diphosphate <=> Diphosphate + Thiamin monophosphate  (cytosol)

9. ATP:thiamin-phosphate phosphotransferase, EC 2.7.4.16
   ATP + Thiamin monophosphate => ADP + Thiamin diphosphate  (cytosol)

10. ATP:4-methyl-5-(2-hydroxyethyl)-thiazole 2-phosphotransferase, EC 2.7.1.50
   ATP + 5-(2-Hydroxyethyl)-4-methylthiazole => ADP + 4-Methyl-5-(2-phosphoethyl)thiazole  (cytosol)